Xylose Metabolism in Yarrowia lipolytica CLIB122
Subsystem of Ylipolytica (BioSystemsUM/merlinv4_paper), a genome-scale metabolic model of Yarrowia lipolytica CLIB122. It holds 3 reactions and 3 genes.

1. xylose reductase, EC 1.1.1.21, 1.1.1.307
   H + Nicotinamide adenine dinucleotide phosphate reduced + D_Xylose → NADP+ + Xylitol  (cytoplasm)
   Genes: YALI0D07634g

2. xylitol dehydrogenase D xyulose forming, EC 1.1.1.14, 1.1.1.9
   NAD+ + Xylitol → H + Nicotinamide adenine dinucleotide reduced + D_Xylulose  (cytoplasm)
   Genes: YALI0E12463g

3. xylulokinase, EC 2.7.1.17
   ATP + D_Xylulose → H + ADP + D Xylulose 5 phosphate  (cytoplasm)
   Genes: YALI0F10923g